A KEGG organism pathway
Organism: Atlantibacter subterraneus (Prokaryotes > Bacteria > Enterobacteria > Atlantibacter) (part 3 of 3)
Genes are placed on KEGG's reference pathway by orthology. The organism may not use every step.

Further reactions:
- N-Acetyl-L-glutamate 5-semialdehyde <=> N-Acetyl-L-glutamate 5-phosphate. N-Acetyl-L-glutamate 5-semialdehyde + Orthophosphate + NADP+ <=> N-Acetyl-L-glutamate 5-phosphate + NADPH + H+ (R03443, EC 1.2.1.38). Catalysed by N-acetyl-gamma-glutamyl-phosphate reductase: argC (NLZ15_21515).
- L-Ornithine <=> Putrescine. L-Ornithine <=> Putrescine + CO2 (R00670, EC 4.1.1.17). Catalysed by ornithine decarboxylase: speF (NLZ15_07070), NLZ15_18350.
- S-Adenosylmethioninamine + Putrescine <=> Spermidine. S-Adenosylmethioninamine + Putrescine <=> 5'-Methylthioadenosine + Spermidine (R01920, EC 2.5.1.16). Catalysed by spermidine synthase: speE (NLZ15_18180).
- sn-Glycerol 3-phosphate <=> Glycerone phosphate. sn-Glycerol 3-phosphate + NAD+ <=> Glycerone phosphate + NADH + H+ (R00842, EC 1.1.1.94). Catalysed by glycerol-3-phosphate dehydrogenase (NAD(P)+): gpsA (NLZ15_21705).
- sn-Glycerol 3-phosphate <=> Glycerone phosphate. sn-Glycerol 3-phosphate + NADP+ <=> Glycerone phosphate + NADPH + H+ (R00844, EC 1.1.1.94). Catalysed by glycerol-3-phosphate dehydrogenase (NAD(P)+): gpsA.
- sn-Glycerol 3-phosphate <=> Glycerone phosphate. sn-Glycerol 3-phosphate + FAD <=> Glycerone phosphate + FADH2 (R00848, EC 1.1.5.3). Catalysed by glycerol-3-phosphate dehydrogenase: glpD (NLZ15_01425), NLZ15_05975, glpA (NLZ15_15200); glycerol-3-phosphate dehydrogenase subunit B: glpB (NLZ15_15205); glycerol-3-phosphate dehydrogenase subunit C: glpC (NLZ15_15210).
- sn-Glycerol 3-phosphate <=> 1-Acyl-sn-glycerol 3-phosphate. sn-Glycerol 3-phosphate + Acyl-CoA <=> 1-Acyl-sn-glycerol 3-phosphate + CoA (R00851, EC 2.3.1.15). Catalysed by glycerol-3-phosphate O-acyltransferase: plsB (NLZ15_20640).
- sn-Glycerol 3-phosphate <=> 1-Acyl-sn-glycerol 3-phosphate. Acyl phosphate + sn-Glycerol 3-phosphate <=> 1-Acyl-sn-glycerol 3-phosphate + Orthophosphate (R12241, EC 2.3.1.275). Catalysed by acyl phosphate:glycerol-3-phosphate acyltransferase: plsY (NLZ15_18725).
- D-Ribulose 5-phosphate <=> D-Xylulose 5-phosphate (R01529, EC 5.1.3.1). Catalysed by ribulose-phosphate 3-epimerase: rpe (NLZ15_01620).
- 2-Polyprenyl-6-methoxyphenol <=> 2-Polyprenyl-6-methoxy-1,4-benzoquinone. 2-Polyprenyl-6-methoxyphenol + Oxygen <=> 2-Polyprenyl-6-methoxy-1,4-benzoquinone + H2O (R08773, EC 1.14.13.-). Catalysed by 2-octaprenyl-6-methoxyphenol hydroxylase: ubiH.
- 2-Polyprenyl-6-methoxy-1,4-benzoquinone <=> 2-Polyprenyl-3-methyl-6-methoxy-1,4-benzoquinone. 2-Polyprenyl-6-methoxy-1,4-benzoquinone + S-Adenosyl-L-methionine <=> 2-Polyprenyl-3-methyl-6-methoxy-1,4-benzoquinone + S-Adenosyl-L-homocysteine (R08774). Catalysed by demethylmenaquinone methyltransferase / 2-methoxy-6-polyprenyl-1,4-benzoquinol methylase: ubiE.
- 2-Polyprenyl-3-methyl-6-methoxy-1,4-benzoquinone <=> 2-Polyprenyl-3-methyl-5-hydroxy-6-methoxy-1,4-benzoquinone. 2-Polyprenyl-3-methyl-6-methoxy-1,4-benzoquinone + Reduced acceptor + Oxygen <=> 2-Polyprenyl-3-methyl-5-hydroxy-6-methoxy-1,4-benzoquinone + Acceptor + H2O (R08775, EC 1.14.13.-). Catalysed by 3-demethoxyubiquinol 3-hydroxylase: ubiF.
- D-Fructose 6-phosphate <=> D-Fructose 1,6-bisphosphate. ATP + D-Fructose 6-phosphate <=> ADP + D-Fructose 1,6-bisphosphate (R00756, EC 2.7.1.11). Catalysed by 6-phosphofructokinase 1: pfkA (NLZ15_21670); 6-phosphofructokinase 2: pfkB (NLZ15_12140).
- D-Fructose 1,6-bisphosphate <=> Glycerone phosphate + D-Glyceraldehyde 3-phosphate (R01068, EC 4.1.2.13). Catalysed by fructose-bisphosphate aldolase, class II: fbaA (NLZ15_03625), NLZ15_20410; fructose-bisphosphate aldolase, class I: fbaB (NLZ15_14350).
- D-Glyceraldehyde 3-phosphate <=> Glycerone phosphate (R01015, EC 5.3.1.1). Catalysed by triosephosphate isomerase (TIM): NLZ15_15040, tpiA (NLZ15_21630).
- D-Glyceraldehyde 3-phosphate <=> 3-Phospho-D-glyceroyl phosphate. D-Glyceraldehyde 3-phosphate + Orthophosphate + NAD+ <=> 3-Phospho-D-glyceroyl phosphate + NADH + H+ (R01061, EC 1.2.1.12). Catalysed by glyceraldehyde 3-phosphate dehydrogenase (phosphorylating): gap (NLZ15_09240), gapA (NLZ15_12305).
- D-Glyceraldehyde 3-phosphate + D-Fructose 6-phosphate <=> D-Erythrose 4-phosphate + D-Xylulose 5-phosphate. D-Fructose 6-phosphate + D-Glyceraldehyde 3-phosphate <=> D-Erythrose 4-phosphate + D-Xylulose 5-phosphate (R01067, EC 2.2.1.1). Catalysed by transketolase: tkt (NLZ15_03585), NLZ15_05220, NLZ15_05225, NLZ15_11485, NLZ15_11490, tkt (NLZ15_16000).
- D-Glyceraldehyde 3-phosphate + Sedoheptulose 7-phosphate <=> D-Xylulose 5-phosphate + D-Ribose 5-phosphate. Sedoheptulose 7-phosphate + D-Glyceraldehyde 3-phosphate <=> D-Ribose 5-phosphate + D-Xylulose 5-phosphate (R01641, EC 2.2.1.1). Catalysed by transketolase: tkt, NLZ15_05220, NLZ15_05225, NLZ15_11485, NLZ15_11490.
- D-Ribose 5-phosphate <=> 5-Phospho-alpha-D-ribose 1-diphosphate. ATP + D-Ribose 5-phosphate <=> AMP + 5-Phospho-alpha-D-ribose 1-diphosphate (R01049, EC 2.7.6.1). Catalysed by ribose-phosphate pyrophosphokinase: prs (NLZ15_09295).
- D-Ribose 5-phosphate <=> D-Ribulose 5-phosphate (R01056, EC 5.3.1.6). Catalysed by ribose 5-phosphate isomerase A: rpiA (NLZ15_03650); ribose 5-phosphate isomerase B: rpiB (NLZ15_15055), rpiB (NLZ15_18425).
- D-Glyceraldehyde 3-phosphate + Sedoheptulose 7-phosphate <=> D-Erythrose 4-phosphate + D-Fructose 6-phosphate. Sedoheptulose 7-phosphate + D-Glyceraldehyde 3-phosphate <=> D-Erythrose 4-phosphate + D-Fructose 6-phosphate (R08575, EC 2.2.1.2). Catalysed by transaldolase: tal (NLZ15_02905), tal (NLZ15_15060), tal (NLZ15_15995).
- D-Fructose 6-phosphate <=> D-Fructose 1,6-bisphosphate. D-Fructose 1,6-bisphosphate + H2O <=> D-Fructose 6-phosphate + Orthophosphate (R00762, EC 3.1.3.11). Catalysed by fructose-1,6-bisphosphatase II: glpX (NLZ15_21610); fructose-1,6-bisphosphatase I: fbp (NLZ15_19755).
- 2-Oxoadipate <=> Glutaryl-CoA. 2-Oxoadipate + CoA + NAD+ <=> Glutaryl-CoA + CO2 + NADH + H+ (R01933, EC 1.2.1.-). Catalysed by dihydrolipoyl dehydrogenase: lpdA; 2-oxoglutarate dehydrogenase E2 component (dihydrolipoamide succinyltransferase): odhB.
- Indole <=> L-Tryptophan. L-Serine + Indole <=> L-Tryptophan + H2O (R00674, EC 4.2.1.20). Catalysed by tryptophan synthase alpha chain: trpA; tryptophan synthase beta chain: trpB.
- S-Adenosyl-L-methionine <=> S-Adenosylmethioninamine. S-Adenosyl-L-methionine + H+ <=> S-Adenosylmethioninamine + CO2 (R00178, EC 4.1.1.50). Catalysed by S-adenosylmethionine decarboxylase: speD (NLZ15_18185).
- Urea <=> Urea-1-carboxylate. ATP + Urea + HCO3- <=> ADP + Orthophosphate + Urea-1-carboxylate (R00774, EC 6.3.4.6). Catalysed by urea/guanidine carboxylase: uca (NLZ15_00550), uca (NLZ15_11445).
- Urea-1-carboxylate <=> CO2. Urea-1-carboxylate + H2O <=> 2 CO2 + 2 Ammonia (R00005, EC 3.5.1.54). Catalysed by allophanate hydrolase: atzF (NLZ15_11450).
- L-Arginine <=> Agmatine. L-Arginine <=> Agmatine + CO2 (R00566, EC 4.1.1.19). Catalysed by arginine decarboxylase: speA (NLZ15_03570).
- Agmatine <=> Putrescine. Agmatine + H2O <=> Putrescine + Urea (R01157, EC 3.5.3.11). Catalysed by agmatinase: speB (NLZ15_03575).
- Prephenate <=> 3-(4-Hydroxyphenyl)pyruvate. Prephenate + NAD+ <=> 3-(4-Hydroxyphenyl)pyruvate + CO2 + NADH + H+ (R01728, EC 1.3.1.12). Catalysed by chorismate mutase / prephenate dehydrogenase: tyrA.
- Isocitrate <=> Oxalosuccinate. Isocitrate + NADP+ <=> Oxalosuccinate + NADPH + H+ (R01899, EC 1.1.1.42). Catalysed by isocitrate dehydrogenase: icd (NLZ15_12430).
- Oxalosuccinate <=> 2-Oxoglutarate. Oxalosuccinate <=> 2-Oxoglutarate + CO2 (R00268, EC 1.1.1.42). Catalysed by isocitrate dehydrogenase: icd.
- (S)-Malate <=> Fumarate. (S)-Malate <=> Fumarate + H2O (R01082, EC 4.2.1.2). Catalysed by fumarate hydratase D: fumD (NLZ15_11930); fumarate hydratase, class I: fumA (NLZ15_11680); fumarate hydratase, class II: fumC (NLZ15_11675).
- D-Glucose 1-phosphate <=> alpha-D-Glucose 6-phosphate (R00959, EC 5.4.2.2). Catalysed by phosphoglucomutase: pgm (NLZ15_07060).
- alpha-D-Glucose 6-phosphate <=> beta-D-Glucose 6-phosphate (R02739, EC 5.1.3.15, 5.3.1.9). Catalysed by glucose-6-phosphate 1-epimerase: NLZ15_12310; glucose-6-phosphate isomerase: pgi (NLZ15_20730); glucose-6-phosphate isomerase, archaeal: NLZ15_03040.
- beta-D-Glucose 6-phosphate <=> D-Glucono-1,5-lactone 6-phosphate. beta-D-Glucose 6-phosphate + NADP+ <=> D-Glucono-1,5-lactone 6-phosphate + NADPH + H+ (R02736, EC 1.1.1.363, 1.1.1.49). Catalysed by glucose-6-phosphate 1-dehydrogenase: zwf (NLZ15_12970).
- D-Glucono-1,5-lactone 6-phosphate <=> 6-Phospho-D-gluconate. D-Glucono-1,5-lactone 6-phosphate + H2O <=> 6-Phospho-D-gluconate (R02035, EC 3.1.1.31). Catalysed by 6-phosphogluconolactonase: pgl (NLZ15_07395).
- 6-Phospho-D-gluconate <=> D-Ribulose 5-phosphate. 6-Phospho-D-gluconate + NADP+ <=> D-Ribulose 5-phosphate + CO2 + NADPH + H+ (R01528, EC 1.1.1.44). Catalysed by 6-phosphogluconate dehydrogenase: gndA (NLZ15_07835).
- 6-Phospho-D-gluconate <=> D-Ribulose 5-phosphate. 6-Phospho-D-gluconate + NAD+ <=> D-Ribulose 5-phosphate + CO2 + NADH + H+ (R10221, EC 1.1.1.343). Catalysed by 6-phosphogluconate dehydrogenase: gndA.
- beta-D-Glucose 6-phosphate <=> D-Glucono-1,5-lactone 6-phosphate. beta-D-Glucose 6-phosphate + NAD+ <=> D-Glucono-1,5-lactone 6-phosphate + NADH + H+ (R10907, EC 1.1.1.363). Catalysed by glucose-6-phosphate 1-dehydrogenase: zwf.
- alpha-D-Glucose 6-phosphate <=> beta-D-Fructose 6-phosphate (R02740, EC 5.3.1.9). Catalysed by glucose-6-phosphate isomerase: pgi; glucose-6-phosphate isomerase, archaeal: NLZ15_03040.
- alpha-D-Glucose 6-phosphate <=> D-Fructose 6-phosphate (R13199, EC 5.3.1.9). Catalysed by glucose-6-phosphate isomerase: pgi; glucose-6-phosphate isomerase, archaeal: NLZ15_03040.
- D-Glucose 1-phosphate <=> D-Glucose 6-phosphate (R08639, EC 5.4.2.2). Catalysed by phosphoglucomutase: pgm.
- D-Glucose 6-phosphate <=> D-Glucose. ATP + D-Glucose <=> ADP + D-Glucose 6-phosphate (R00299, EC 2.7.1.2). Catalysed by glucokinase: glk (NLZ15_15720).
- D-Gluconic acid <=> 6-Phospho-D-gluconate. ATP + D-Gluconic acid <=> ADP + 6-Phospho-D-gluconate (R01737, EC 2.7.1.12). Catalysed by gluconokinase: gntK (NLZ15_01380).
- D-Glucose <=> D-Glucono-1,5-lactone. D-Glucose + Ubiquinone <=> D-Glucono-1,5-lactone + Ubiquinol (R06620, EC 1.1.5.2). Catalysed by quinoprotein glucose dehydrogenase: NLZ15_18165.
- D-Glucose 6-phosphate <=> D-Fructose 6-phosphate (R00771, EC 5.3.1.9). Catalysed by glucose-6-phosphate isomerase: pgi; glucose-6-phosphate isomerase, archaeal: NLZ15_03040.
- 1D-myo-Inositol 3-phosphate <=> myo-Inositol. 1D-myo-Inositol 3-phosphate + H2O <=> myo-Inositol + Orthophosphate (R01187, EC 3.1.3.25). Catalysed by myo-inositol-1(or 4)-monophosphatase: suhB (NLZ15_16320).
- Starch <=> D-Glucose 1-phosphate. Starch + Orthophosphate <=> Amylose + D-Glucose 1-phosphate (R02111, EC 2.4.1.1). Catalysed by glycogen phosphorylase: glgP (NLZ15_01420), malP (NLZ15_01450); 4-alpha-glucanotransferase: malQ (NLZ15_01455).
- Starch <=> Maltose + Dextrin. Starch <=> Dextrin + Maltose (R02112, EC 3.2.1.1). Catalysed by alpha-amylase: NLZ15_00465, amyA (NLZ15_13445).
- Maltodextrin <=> Maltose. Maltodextrin + H2O <=> Maltose (R11262, EC 3.2.1.1). Catalysed by alpha-amylase: NLZ15_00465, amyA.
- alpha,alpha-Trehalose <=> D-Glucose. alpha,alpha-Trehalose + H2O <=> 2 D-Glucose (R00010, EC 3.2.1.28). Catalysed by alpha,alpha-trehalase: treA (NLZ15_09045), treF (NLZ15_10245).
- L-Homoserine <=> O-Succinyl-L-homoserine. Succinyl-CoA + L-Homoserine <=> CoA + O-Succinyl-L-homoserine (R01777, EC 2.3.1.46). Catalysed by homoserine O-succinyltransferase/O-acetyltransferase: metA (NLZ15_20795).
- O-Succinyl-L-homoserine <=> Succinate + L-Cystathionine. O-Succinyl-L-homoserine + L-Cysteine <=> L-Cystathionine + Succinate (R03260, EC 2.5.1.48). Catalysed by cystathionine gamma-synthase: metB (NLZ15_21540).
- Succinate <=> Succinyl-CoA. ATP + Succinate + CoA <=> ADP + Orthophosphate + Succinyl-CoA (R00405, EC 6.2.1.5). Catalysed by succinyl-CoA synthetase alpha subunit: sucD (NLZ15_07200); succinyl-CoA synthetase beta subunit: sucC (NLZ15_07195).
- Succinate <=> Fumarate. Quinone + Succinate <=> Hydroquinone + Fumarate (R02164, EC 1.3.5.1). Catalysed by succinate dehydrogenase flavoprotein subunit: sdhA (NLZ15_07175); succinate dehydrogenase iron-sulfur subunit: NLZ15_07180; succinate dehydrogenase cytochrome b subunit: sdhC (NLZ15_07165); succinate dehydrogenase membrane anchor subunit: sdhD (NLZ15_07170); succinate dehydrogenase flavoprotein subunit: frdA (NLZ15_20115); succinate dehydrogenase iron-sulfur subunit: NLZ15_20120; succinate dehydrogenase subunit C: frdC (NLZ15_20125); succinate dehydrogenase subunit D: frdD (NLZ15_20130).
- L-Threonine <=> Glycine. L-Threonine <=> Glycine + Acetaldehyde (R00751, EC 4.1.2.48). Catalysed by threonine aldolase: ltaE (NLZ15_14000).
- L-Threonine <=> 2-Oxobutanoate. L-Threonine <=> 2-Oxobutanoate + Ammonia (R00996, EC 4.3.1.19). Catalysed by threonine dehydratase: tdcB, ilvA.
- Links Echinenone and 3'-Hydroxyechinenone. Echinenone + 2 Reduced ferredoxin + H+ + Oxygen <=> 3'-Hydroxyechinenone + 2 Oxidized ferredoxin + H2O (R07561, EC 1.14.15.24). Catalysed by beta-carotene 3-hydroxylase: NLZ15_09170.
- Links 3'-Hydroxyechinenone and Adonixanthin. 3'-Hydroxyechinenone + 2 Reduced ferredoxin + H+ + Oxygen <=> Adonixanthin + 2 Oxidized ferredoxin + H2O (R07569, EC 1.14.15.24). Catalysed by beta-carotene 3-hydroxylase: NLZ15_09170.
- Echinenone <=> 3-Hydroxyechinenone. Echinenone + 2 Reduced ferredoxin + H+ + Oxygen <=> 3-Hydroxyechinenone + 2 Oxidized ferredoxin + H2O (R07562, EC 1.14.15.24). Catalysed by beta-carotene 3-hydroxylase: NLZ15_09170.
- 3-Hydroxyechinenone <=> Adonixanthin. 3-Hydroxyechinenone + 2 Reduced ferredoxin + H+ + Oxygen <=> Adonixanthin + 2 Oxidized ferredoxin + H2O (R07570, EC 1.14.15.24). Catalysed by beta-carotene 3-hydroxylase: NLZ15_09170.
- Zeaxanthin <=> Zeaxanthin diglucoside. Zeaxanthin + 2 UDP-glucose <=> Zeaxanthin diglucoside + 2 UDP (R07574, EC 2.4.1.276). Catalysed by zeaxanthin glucosyltransferase: NLZ15_09190.
- Fe-coproporphyrin III <=> Coproporphyrin III. Fe-coproporphyrin III + 2 H+ <=> Coproporphyrin III + Fe2+ (R11329, EC 4.99.1.9). Catalysed by protoporphyrin/coproporphyrin ferrochelatase: hemH.
- Aminofructose 6-phosphate <=> Iminoerythrose 4-phosphate. Aminofructose 6-phosphate + D-Ribose 5-phosphate <=> Iminoerythrose 4-phosphate + Sedoheptulose 7-phosphate (R06590, EC 2.2.1.1). Catalysed by transketolase: tkt, NLZ15_05220, NLZ15_05225, NLZ15_11485, NLZ15_11490.
- AMP <=> ADP. ATP + AMP <=> 2 ADP (R00127, EC 2.7.4.3). Catalysed by adenylate kinase: adk (NLZ15_05690).
- IMP <=> 1-(5'-Phosphoribosyl)-5-formamido-4-imidazolecarboxamide. IMP + H2O <=> 1-(5'-Phosphoribosyl)-5-formamido-4-imidazolecarboxamide (R01127, EC 3.5.4.10). Catalysed by phosphoribosylaminoimidazolecarboxamide formyltransferase / IMP cyclohydrolase: purH (NLZ15_20820).
- IMP <=> Xanthosine 5'-phosphate. IMP + NAD+ + H2O <=> Xanthosine 5'-phosphate + NADH + H+ (R01130, EC 1.1.1.205). Catalysed by IMP dehydrogenase: guaB (NLZ15_16195).
- Xanthosine 5'-phosphate <=> Xanthine. Xanthosine 5'-phosphate + Diphosphate <=> Xanthine + 5-Phospho-alpha-D-ribose 1-diphosphate (R02142, EC 2.4.2.22, 2.4.2.8). Catalysed by hypoxanthine phosphoribosyltransferase: hpt (NLZ15_18160); xanthine phosphoribosyltransferase: gpt (NLZ15_17660).
- Xanthosine 5'-phosphate <=> Xanthosine. Xanthosine 5'-phosphate + H2O <=> Xanthosine + Orthophosphate (R02719, EC 3.1.3.5). Catalysed by 5'-nucleotidase: NLZ15_07000; 5'/3'-nucleotidase: surE (NLZ15_04355); 5'-nucleotidase / UDP-sugar diphosphatase: ushA (NLZ15_05715).
- Xanthosine <=> Xanthine. Xanthosine + Orthophosphate <=> Xanthine + alpha-D-Ribose 1-phosphate (R02297, EC 2.4.2.1). Catalysed by purine-nucleoside phosphorylase: xapA (NLZ15_15835); purine-nucleoside phosphorylase: deoD (NLZ15_19070); purine/pyrimidine-nucleoside phosphorylase: ppnP (NLZ15_16810).
- L-Asparagine <=> L-Aspartate. ATP + L-Aspartate + Ammonia <=> AMP + Diphosphate + L-Asparagine (R00483, EC 6.3.1.1). Catalysed by aspartate--ammonia ligase: asnA (NLZ15_22180).
- L-Asparagine <=> L-Aspartate. L-Asparagine + H2O <=> L-Aspartate + Ammonia (R00485, EC 3.5.1.1). Catalysed by L-asparaginase: ansB (NLZ15_04570), ansA (NLZ15_12285); L-asparaginase / beta-aspartyl-peptidase: iaaA (NLZ15_14205).
- Sulfate <=> Adenylyl sulfate. ATP + Sulfate <=> Diphosphate + Adenylyl sulfate (R00529, EC 2.7.7.4). Catalysed by sulfate adenylyltransferase subunit 1: cysN (NLZ15_04320); sulfate adenylyltransferase subunit 2: cysD (NLZ15_04315).
- L-Asparagine <=> L-Aspartate. ATP + L-Aspartate + L-Glutamine + H2O <=> AMP + Diphosphate + L-Asparagine + L-Glutamate (R00578, EC 6.3.5.4). Catalysed by asparagine synthase (glutamine-hydrolysing): asnB (NLZ15_06995).
- N-Acetylornithine <=> L-Ornithine. N-Acetylornithine + H2O <=> Acetate + L-Ornithine (R00669, EC 3.5.1.16). Catalysed by acetylornithine deacetylase: argE (NLZ15_21520).
- Ethanol <=> Acetaldehyde. Ethanol + NADP+ <=> Acetaldehyde + NADPH + H+ (R00746, EC 1.1.1.2). Catalysed by alcohol dehydrogenase (NADP+): NLZ15_06315; alcohol dehydrogenase (NADP+): NLZ15_08960.
- Ethanol <=> Acetaldehyde. Ethanol + NAD+ <=> Acetaldehyde + NADH + H+ (R00754, EC 1.1.1.1). Catalysed by S-(hydroxymethyl)glutathione dehydrogenase / alcohol dehydrogenase: NLZ15_10095; acetaldehyde dehydrogenase / alcohol dehydrogenase: adhE (NLZ15_09525); alcohol dehydrogenase, propanol-preferring: adhP (NLZ15_04805); alcohol dehydrogenase: fucO (NLZ15_00325), yiaY (NLZ15_00445).
- 5-Phosphoribosylamine <=> 5-Phospho-alpha-D-ribose 1-diphosphate. 5-Phosphoribosylamine + Diphosphate + L-Glutamate <=> L-Glutamine + 5-Phospho-alpha-D-ribose 1-diphosphate + H2O (R01072, EC 2.4.2.14). Catalysed by amidophosphoribosyltransferase: purF (NLZ15_15495).
- L-Leucine <=> 4-Methyl-2-oxopentanoate. L-Leucine + 2-Oxoglutarate <=> 4-Methyl-2-oxopentanoate + L-Glutamate (R01090, EC 2.6.1.42). Catalysed by branched-chain amino acid aminotransferase: NLZ15_21395.
- Phenyllactate <=> Phenylpyruvate. Phenyllactate + NAD+ <=> Phenylpyruvate + NADH + H+ (R01370, EC 1.1.1.237). Catalysed by hydroxycarboxylate dehydrogenase B: NLZ15_11070.
- Phenyllactate <=> Phenylpyruvate. Phenyllactate + NADP+ <=> Phenylpyruvate + NADPH + H+ (R01371, EC 1.1.1.237). Catalysed by hydroxycarboxylate dehydrogenase B: NLZ15_11070.
- alpha-D-Glucose <=> beta-D-Glucose (R01602, EC 5.1.3.3). Catalysed by aldose 1-epimerase: galM (NLZ15_07340), NLZ15_22000.
- beta-D-Glucose <=> beta-D-Glucose 6-phosphate. ATP + beta-D-Glucose <=> ADP + beta-D-Glucose 6-phosphate (R01600, EC 2.7.1.2). Catalysed by glucokinase: glk.
- Apo-[acyl-carrier protein] <=> Acyl-carrier protein. CoA + Apo-[acyl-carrier protein] <=> Adenosine 3',5'-bisphosphate + Acyl-carrier protein (R01625, EC 2.7.8.7). Catalysed by holo-[acyl-carrier protein] synthase: acpS (NLZ15_05585); enterobactin synthetase component D / holo-[acyl-carrier protein] synthase: NLZ15_06565.
- alpha-D-Glucose <=> alpha-D-Glucose 6-phosphate. ATP + alpha-D-Glucose <=> ADP + alpha-D-Glucose 6-phosphate (R01786, EC 2.7.1.2). Catalysed by glucokinase: glk.
- (S)-3-Hydroxybutanoyl-CoA <=> Acetoacetyl-CoA. (S)-3-Hydroxybutanoyl-CoA + NAD+ <=> Acetoacetyl-CoA + NADH + H+ (R01975, EC 1.1.1.35). Catalysed by 3-hydroxyacyl-CoA dehydrogenase / enoyl-CoA hydratase / 3-hydroxybutyryl-CoA epimerase: fadJ (NLZ15_15610); 3-hydroxyacyl-CoA dehydrogenase / enoyl-CoA hydratase / 3-hydroxybutyryl-CoA epimerase / enoyl-CoA isomerase: fadB (NLZ15_21045).
- N-Acetylornithine <=> N-Acetyl-L-glutamate 5-semialdehyde. N-Acetylornithine + 2-Oxoglutarate <=> N-Acetyl-L-glutamate 5-semialdehyde + L-Glutamate (R02283, EC 2.6.1.11). Catalysed by acetylornithine/N-succinyldiaminopimelate aminotransferase: NLZ15_01715.
- Prunasin <=> Mandelonitrile. Prunasin + H2O <=> Mandelonitrile + D-Glucose (R02558, EC 3.2.1.21). Catalysed by beta-glucosidase: bglX; beta-glucosidase: NLZ15_01170.
- Prunasin <=> Amygdalin. Prunasin + D-Glucose <=> Amygdalin + H2O (R02985, EC 3.2.1.21). Catalysed by beta-glucosidase: bglX; beta-glucosidase: NLZ15_01170.
- (S)-3-Hydroxybutanoyl-CoA <=> Crotonoyl-CoA. (S)-3-Hydroxybutanoyl-CoA <=> Crotonoyl-CoA + H2O (R03026, EC 4.2.1.17). Catalysed by 3-hydroxyacyl-CoA dehydrogenase / enoyl-CoA hydratase / 3-hydroxybutyryl-CoA epimerase: fadJ; 3-hydroxyacyl-CoA dehydrogenase / enoyl-CoA hydratase / 3-hydroxybutyryl-CoA epimerase / enoyl-CoA isomerase: fadB.
- (R)-3-(4-Hydroxyphenyl)lactate <=> 3-(4-Hydroxyphenyl)pyruvate. (R)-3-(4-Hydroxyphenyl)lactate + NAD+ <=> 3-(4-Hydroxyphenyl)pyruvate + NADH + H+ (R03337, EC 1.1.1.237). Catalysed by hydroxycarboxylate dehydrogenase B: NLZ15_11070.
- (R)-3-(4-Hydroxyphenyl)lactate <=> 3-(4-Hydroxyphenyl)pyruvate. (R)-3-(4-Hydroxyphenyl)lactate + NADP+ <=> 3-(4-Hydroxyphenyl)pyruvate + NADPH + H+ (R03339, EC 1.1.1.237). Catalysed by hydroxycarboxylate dehydrogenase B: NLZ15_11070.
- (S,S)-Butane-2,3-diol <=> (S)-Acetoin. (S,S)-Butane-2,3-diol + NAD+ <=> (S)-Acetoin + NADH + H+ (R03707, EC 1.1.1.76). Catalysed by meso-butanediol dehydrogenase / (S,S)-butanediol dehydrogenase / diacetyl reductase: NLZ15_05870.
- 5-Phosphoribosylamine <=> 5'-Phosphoribosylglycinamide. ATP + 5-Phosphoribosylamine + Glycine <=> ADP + Orthophosphate + 5'-Phosphoribosylglycinamide (R04144, EC 6.3.4.13). Catalysed by phosphoribosylamine---glycine ligase: purD (NLZ15_20825).
- 5'-Phosphoribosylglycinamide <=> 5'-Phosphoribosyl-N-formylglycinamide. 10-Formyltetrahydrofolate + 5'-Phosphoribosylglycinamide <=> Tetrahydrofolate + 5'-Phosphoribosyl-N-formylglycinamide (R04325, EC 2.1.2.2). Catalysed by phosphoribosylglycinamide formyltransferase 1: purN (NLZ15_16165).
- 5'-Phosphoribosyl-N-formylglycinamide <=> 2-(Formamido)-N1-(5'-phosphoribosyl)acetamidine. ATP + 5'-Phosphoribosyl-N-formylglycinamide + L-Glutamine + H2O <=> ADP + Orthophosphate + 2-(Formamido)-N1-(5'-phosphoribosyl)acetamidine + L-Glutamate (R04463, EC 6.3.5.3). Catalysed by phosphoribosylformylglycinamidine synthase: purL (NLZ15_05625).
- 2-(Formamido)-N1-(5'-phosphoribosyl)acetamidine <=> Aminoimidazole ribotide. ATP + 2-(Formamido)-N1-(5'-phosphoribosyl)acetamidine <=> ADP + Orthophosphate + Aminoimidazole ribotide (R04208, EC 6.3.3.1). Catalysed by phosphoribosylformylglycinamidine cyclo-ligase: purM (NLZ15_16160).
- Aminoimidazole ribotide <=> 5-Carboxyamino-1-(5-phospho-D-ribosyl)imidazole. ATP + Aminoimidazole ribotide + HCO3- <=> ADP + Orthophosphate + 5-Carboxyamino-1-(5-phospho-D-ribosyl)imidazole (R07404, EC 6.3.4.18). Catalysed by 5-(carboxyamino)imidazole ribonucleotide synthase: purK (NLZ15_05825).
- 5-Carboxyamino-1-(5-phospho-D-ribosyl)imidazole <=> 1-(5-Phospho-D-ribosyl)-5-amino-4-imidazolecarboxylate (R07405, EC 5.4.99.18). Catalysed by 5-(carboxyamino)imidazole ribonucleotide mutase: purE (NLZ15_05830).
- 1-(5-Phospho-D-ribosyl)-5-amino-4-imidazolecarboxylate <=> 1-(5'-Phosphoribosyl)-5-amino-4-(N-succinocarboxamide)-imidazole. ATP + 1-(5-Phospho-D-ribosyl)-5-amino-4-imidazolecarboxylate + L-Aspartate <=> ADP + Orthophosphate + 1-(5'-Phosphoribosyl)-5-amino-4-(N-succinocarboxamide)-imidazole (R04591, EC 6.3.2.6). Catalysed by phosphoribosylaminoimidazole-succinocarboxamide synthase: NLZ15_16105.
- 1-(5'-Phosphoribosyl)-5-amino-4-(N-succinocarboxamide)-imidazole <=> 1-(5'-Phosphoribosyl)-5-amino-4-imidazolecarboxamide. 1-(5'-Phosphoribosyl)-5-amino-4-(N-succinocarboxamide)-imidazole <=> Fumarate + 1-(5'-Phosphoribosyl)-5-amino-4-imidazolecarboxamide (R04559, EC 4.3.2.2). Catalysed by adenylosuccinate lyase: purB (NLZ15_12455).
- 1-(5'-Phosphoribosyl)-5-amino-4-imidazolecarboxamide <=> 1-(5'-Phosphoribosyl)-5-formamido-4-imidazolecarboxamide. 10-Formyltetrahydrofolate + 1-(5'-Phosphoribosyl)-5-amino-4-imidazolecarboxamide <=> Tetrahydrofolate + 1-(5'-Phosphoribosyl)-5-formamido-4-imidazolecarboxamide (R04560, EC 2.1.2.3). Catalysed by phosphoribosylaminoimidazolecarboxamide formyltransferase / IMP cyclohydrolase: purH.
- 5'-Phosphoribosylglycinamide <=> 5'-Phosphoribosyl-N-formylglycinamide. Formate + ATP + 5'-Phosphoribosylglycinamide <=> ADP + Orthophosphate + 5'-Phosphoribosyl-N-formylglycinamide (R06974, EC 6.3.1.21). Catalysed by phosphoribosylglycinamide formyltransferase 2: purT (NLZ15_12955).
- (2S,3S)-3-Hydroxy-2-methylbutanoyl-CoA <=> 2-Methylacetoacetyl-CoA. (2S,3S)-3-Hydroxy-2-methylbutanoyl-CoA + NAD+ <=> 2-Methylacetoacetyl-CoA + NADH + H+ (R04203, EC 1.1.1.35). Catalysed by 3-hydroxyacyl-CoA dehydrogenase / enoyl-CoA hydratase / 3-hydroxybutyryl-CoA epimerase: fadJ; 3-hydroxyacyl-CoA dehydrogenase / enoyl-CoA hydratase / 3-hydroxybutyryl-CoA epimerase / enoyl-CoA isomerase: fadB.
- (2S,3S)-3-Hydroxy-2-methylbutanoyl-CoA <=> 2-Methylbut-2-enoyl-CoA. (2S,3S)-3-Hydroxy-2-methylbutanoyl-CoA <=> 2-Methylbut-2-enoyl-CoA + H2O (R04204, EC 4.2.1.17). Catalysed by 3-hydroxyacyl-CoA dehydrogenase / enoyl-CoA hydratase / 3-hydroxybutyryl-CoA epimerase: fadJ; 3-hydroxyacyl-CoA dehydrogenase / enoyl-CoA hydratase / 3-hydroxybutyryl-CoA epimerase / enoyl-CoA isomerase: fadB.
- 2-Octaprenyl-6-methoxy-1,4-benzoquinone <=> 2-Octaprenyl-3-methyl-6-methoxy-1,4-benzoquinone. 2-Octaprenyl-6-methoxy-1,4-benzoquinone + S-Adenosyl-L-methionine <=> 2-Octaprenyl-3-methyl-6-methoxy-1,4-benzoquinone + S-Adenosyl-L-homocysteine (R04990). Catalysed by demethylmenaquinone methyltransferase / 2-methoxy-6-polyprenyl-1,4-benzoquinol methylase: ubiE.
- 2-Octaprenyl-3-methyl-5-hydroxy-6-methoxy-1,4-benzoquinone <=> Ubiquinone-8. 2-Octaprenyl-3-methyl-5-hydroxy-6-methoxy-1,4-benzoquinone + S-Adenosyl-L-methionine <=> Ubiquinone-8 + S-Adenosyl-L-homocysteine (R05614, EC 2.1.1.64). Catalysed by 2-polyprenyl-6-hydroxyphenyl methylase / 3-demethylubiquinone-9 3-methyltransferase: ubiG.
- meso-2,3-Butanediol <=> (R)-Acetoin. meso-2,3-Butanediol + NAD+ <=> (R)-Acetoin + NADH + H+ (R10505, EC 1.1.1.-). Catalysed by meso-butanediol dehydrogenase / (S,S)-butanediol dehydrogenase / diacetyl reductase: NLZ15_05870.
- UDP-glucose <=> D-Glucose 1-phosphate. UTP + D-Glucose 1-phosphate <=> Diphosphate + UDP-glucose (R00289, EC 2.7.7.9). Catalysed by UTP--glucose-1-phosphate uridylyltransferase: galF (NLZ15_07755), galU (NLZ15_09500).
- D-Fructose <=> D-Fructose 6-phosphate. ATP + D-Fructose <=> ADP + D-Fructose 6-phosphate (R00760, EC 2.7.1.4). Catalysed by fructokinase: NLZ15_01160, mak (NLZ15_16800).
- Sucrose <=> D-Fructose. Sucrose + H2O <=> D-Fructose + D-Glucose (R00801, EC 3.2.1.20). Catalysed by alpha-glucosidase: NLZ15_14230, malZ (NLZ15_16765).
- UDP-glucose <=> alpha,alpha'-Trehalose 6-phosphate. UDP-glucose + alpha-D-Glucose 6-phosphate <=> UDP + alpha,alpha'-Trehalose 6-phosphate (R02737, EC 2.4.1.15). Catalysed by trehalose 6-phosphate synthase: otsA (NLZ15_08420).
- alpha,alpha'-Trehalose 6-phosphate <=> alpha,alpha-Trehalose. alpha,alpha'-Trehalose 6-phosphate + H2O <=> alpha,alpha-Trehalose + Orthophosphate (R02778, EC 3.1.3.12). Catalysed by trehalose 6-phosphate phosphatase: otsB (NLZ15_08415).
- Prephytoene diphosphate <=> all-trans-Phytoene + Diphosphate (R07270, EC 2.5.1.32). Catalysed by 15-cis-phytoene synthase: NLZ15_09175.
- Enzyme N6-(dihydrolipoyl)lysine + NAD+ <=> Enzyme N6-(lipoyl)lysine + NADH + H+ (R07618, EC 1.8.1.4). Catalysed by dihydrolipoyl dehydrogenase: lpdA.
- Sinigrin-6-phosphate + H2O <=> Allyl isothiocyanate + Sulfate + D-Glucose 6-phosphate (R13792, EC 3.2.1.86). Catalysed by 6-phospho-beta-glucosidase: NLZ15_03725, NLZ15_10935, NLZ15_13480.

Other genes on the map:
- glpE (NLZ15_01430): thiosulfate sulfurtransferase GlpE [K02439; EC 2.8.1.1]
- plsX (NLZ15_08895): phosphate acyltransferase PlsX [K03621; EC 2.3.1.274]
- NLZ15_19460: SCP2 domain-containing protein [K24843]

This pathway is Biosynthesis of secondary metabolites - Atlantibacter subterraneus.
KEGG pathway asub01110

Modules complete in this genome:
- Valine/isoleucine biosynthesis, pyruvate => valine / 2-oxobutanoate => isoleucine (M00019)
- Cysteine biosynthesis, serine => cysteine (M00021)
- Shikimate pathway, phosphoenolpyruvate + erythrose-4P => chorismate (M00022)
- Tryptophan biosynthesis, chorismate => tryptophan (M00023)
- Phenylalanine biosynthesis, chorismate => phenylpyruvate => phenylalanine (M00024)
- Riboflavin biosynthesis, plants and bacteria, GTP => riboflavin/FMN/FAD (M00125)
- C10-C20 isoprenoid biosynthesis, bacteria (M00364)
- Histidine biosynthesis, PRPP => histidine (M00026)
- Glyoxylate cycle (M00012)
- Menaquinone biosynthesis, chorismate (+ polyprenyl-PP) => menaquinol (M00116)
- Ubiquinone biosynthesis, prokaryotes, chorismate (+ polyprenyl-PP) => ubiquinol (M00117)
- Pantothenate biosynthesis, valine/L-aspartate => pantothenate (M00119)
- Threonine biosynthesis, aspartate => homoserine => threonine (M00018)
- Heme biosynthesis, plants and bacteria, glutamate => heme (M00121)
- C5 isoprenoid biosynthesis, non-mevalonate pathway (M00096)
- Lycopene biosynthesis, geranylgeranyl-PP => lycopene (M00097)
- Trehalose biosynthesis, D-glucose-1P => trehalose (M00565)
- Leucine biosynthesis, 2-oxoisovalerate => 2-oxoisocaproate (M00432)
- Siroheme biosynthesis, glutamyl-tRNA => siroheme (M00846)
- Ubiquinone biosynthesis, O2-independent, prokaryotes, chorismate (+ polyprenyl-PP) => ubiquinol (M00989)

Related pathways:
- Glycolysis / Gluconeogenesis; Citrate cycle (TCA cycle); Pentose phosphate pathway; Ascorbate and aldarate metabolism; Ubiquinone and other terpenoid-quinone biosynthesis; Arginine biosynthesis; Purine metabolism; Alanine, aspartate and glutamate metabolism; Glycine, serine and threonine metabolism; Monobactam biosynthesis; Cysteine and methionine metabolism; Valine, leucine and isoleucine degradation; Valine, leucine and isoleucine biosynthesis; Lysine biosynthesis; Carbapenem biosynthesis; Histidine metabolism; Tryptophan metabolism; Phenylalanine, tyrosine and tryptophan biosynthesis; Novobiocin biosynthesis; Phosphonate and phosphinate metabolism; Cyanoamino acid metabolism; Starch and sucrose metabolism; Streptomycin biosynthesis; Polyketide sugar unit biosynthesis; Acarbose and validamycin biosynthesis; Glycerophospholipid metabolism; alpha-Linolenic acid metabolism; Glyoxylate and dicarboxylate metabolism; Butanoate metabolism; Riboflavin metabolism; Pantothenate and CoA biosynthesis; Porphyrin metabolism; Terpenoid backbone biosynthesis; Carotenoid biosynthesis; Biosynthesis of various plant secondary metabolites; Biosynthesis of siderophore group nonribosomal peptides
